A KEGG organism pathway
Organism: Yersinia pestis Shasta (Prokaryotes > Bacteria > Enterobacteria > Yersinia)
Derived from the reference map by orthology, which does not show that the pathway is active here.

Reactions
- 5-Carboxy-2-pentenoyl-CoA => (3S)-3-Hydroxyadipyl-CoA. 5-Carboxy-2-pentenoyl-CoA + H2O <=> (3S)-3-Hydroxyadipyl-CoA (R06942, EC 4.2.1.17). Catalysed by 3-hydroxyacyl-CoA dehydrogenase / enoyl-CoA hydratase / 3-hydroxybutyryl-CoA epimerase: fadJ (BZ15_778); 3-hydroxyacyl-CoA dehydrogenase / enoyl-CoA hydratase / 3-hydroxybutyryl-CoA epimerase / enoyl-CoA isomerase: fadB (BZ15_3950).
- (3S)-3-Hydroxyadipyl-CoA => 3-Oxoadipyl-CoA. (3S)-3-Hydroxyadipyl-CoA + NAD+ <=> 3-Oxoadipyl-CoA + NADH + H+ (R06941, EC 1.1.1.35). Catalysed by 3-hydroxyacyl-CoA dehydrogenase / enoyl-CoA hydratase / 3-hydroxybutyryl-CoA epimerase: fadJ; 3-hydroxyacyl-CoA dehydrogenase / enoyl-CoA hydratase / 3-hydroxybutyryl-CoA epimerase / enoyl-CoA isomerase: fadB.

This pathway is Caprolactam degradation - Yersinia pestis Shasta.
KEGG pathway ypv00930
Class: Metabolism > Xenobiotics biodegradation and metabolism
